One subsystem of blankName (JBiaggi/GECKO), a genome-scale metabolic model of Yarrowia lipolytica CLIB122: 54 reactions and 1 gene.

- laurate [cytoplasm] ⇌ laurate [endoplasmic reticulum membrane]. laurate transport, cytoplasm-ER membrane, no gene assigned.
- myristate [cytoplasm] ⇌ myristate [endoplasmic reticulum membrane]. myristate transport, cytoplasm-ER membrane, no gene assigned.
- palmitate [cytoplasm] ⇌ palmitate [endoplasmic reticulum membrane]. palmitate transport, cytoplasm-ER membrane, no gene assigned.
- palmitoleate [cytoplasm] ⇌ palmitoleate [endoplasmic reticulum membrane]. palmitoleate transport, cytoplasm-ER membrane, no gene assigned.
- stearate [cytoplasm] ⇌ stearate [endoplasmic reticulum membrane]. stearate transport, cytoplasm-ER membrane, no gene assigned.
- oleate [cytoplasm] ⇌ oleate [endoplasmic reticulum membrane]. oleate transport, cytoplasm-ER membrane, no gene assigned.
- malonyl-CoA [cytoplasm] ⇌ malonyl-CoA [endoplasmic reticulum membrane]. malonyl-CoA transport, cytoplasm-ER membrane, no gene assigned.
- lauroyl-CoA [cytoplasm] ⇌ lauroyl-CoA [endoplasmic reticulum membrane]. lauroyl-CoA transport, cytoplasm-ER membrane, no gene assigned.
- myristoyl-CoA [cytoplasm] ⇌ myristoyl-CoA [endoplasmic reticulum membrane]. myristoyl-CoA transport, cytoplasm-ER membrane, no gene assigned.
- palmitoyl-CoA [cytoplasm] ⇌ palmitoyl-CoA [endoplasmic reticulum membrane]. palmitoyl-CoA transport, cytoplasm-ER membrane, no gene assigned.
- palmitoleoyl-CoA [cytoplasm] ⇌ palmitoleoyl-CoA [endoplasmic reticulum membrane]. palmitoleoyl-CoA transport, cytoplasm-ER membrane, no gene assigned.
- stearoyl-CoA [cytoplasm] ⇌ stearoyl-CoA [endoplasmic reticulum membrane]. stearoyl-CoA transport, cytoplasm-ER membrane, no gene assigned.
- oleoyl-CoA [cytoplasm] ⇌ oleoyl-CoA [endoplasmic reticulum membrane]. oleoyl-CoA transport, cytoplasm-ER membrane, no gene assigned.
- icosanoyl-CoA [cytoplasm] ⇌ icosanoyl-CoA [endoplasmic reticulum membrane]. icosanoyl-CoA transport, cytoplasm-ER membrane, no gene assigned.
- docosanoyl-CoA [cytoplasm] ⇌ docosanoyl-CoA [endoplasmic reticulum membrane]. docosanoyl-CoA transport, cytoplasm-ER membrane, no gene assigned.
- tetracosanoyl-CoA [cytoplasm] ⇌ tetracosanoyl-CoA [endoplasmic reticulum membrane]. tetracosanoyl-CoA transport, cytoplasm-ER membrane, no gene assigned.
- hexacosanoyl-CoA [cytoplasm] ⇌ hexacosanoyl-CoA [endoplasmic reticulum membrane]. hexacosanoyl-CoA transport, cytoplasm-ER membrane, no gene assigned.
- H+_p+1 [cytoplasm] ⇌ H+_p+1 [endoplasmic reticulum membrane]. H+ transport, cytoplasm-ER membrane, no gene assigned.
- H2O [cytoplasm] ⇌ H2O [endoplasmic reticulum membrane]. H2O transport, cytoplasm-ER membrane, no gene assigned.
- CO2 [cytoplasm] ⇌ CO2 [endoplasmic reticulum membrane]. CO2 transport, cytoplasm-ER membrane, no gene assigned.
- CoA [cytoplasm] ⇌ CoA [endoplasmic reticulum membrane]. coenzyme A transport, cytoplasm-ER membrane, no gene assigned.
- NADPH [cytoplasm] ⇌ NADPH [endoplasmic reticulum membrane]. NADPH transport, cytoplasm-ER membrane, no gene assigned.
- NADP(+) [cytoplasm] ⇌ NADP(+) [endoplasmic reticulum membrane]. NADP(+) transport, cytoplasm-ER membrane, no gene assigned.
- oxygen [cytoplasm] ⇌ oxygen [endoplasmic reticulum membrane]. O2 transport, cytoplasm-ER membrane, no gene assigned.
- NADH [cytoplasm] ⇌ NADH [endoplasmic reticulum membrane]. NADH transport, cytoplasm-ER membrane, no gene assigned.
- NAD [cytoplasm] ⇌ NAD [endoplasmic reticulum membrane]. NAD transport, cytoplasm-ER membrane, no gene assigned.
- glycerol 3-phosphate [cytoplasm] ⇌ glycerol 3-phosphate [endoplasmic reticulum membrane]. glycerol 3-phosphate transport, cytoplasm-ER membrane, no gene assigned.
- dihydroxyacetone phosphate [cytoplasm] ⇌ dihydroxyacetone phosphate [endoplasmic reticulum membrane]. dihydroxyacetone phosphate transport, cytoplasm-ER membrane, no gene assigned.
- diphosphate [cytoplasm] ⇌ diphosphate [endoplasmic reticulum membrane]. diphosphate transport, cytoplasm-ER membrane, no gene assigned.
- phosphate [cytoplasm] ⇌ phosphate [endoplasmic reticulum membrane]. phosphate transport, cytoplasm-ER membrane, no gene assigned.
- CTP [cytoplasm] ⇌ CTP [endoplasmic reticulum membrane]. CTP transport, cytoplasm-ER membrane, no gene assigned.
- CDP [cytoplasm] ⇌ CDP [endoplasmic reticulum membrane]. CDP transport, cytoplasm-ER membrane, no gene assigned.
- CMP [cytoplasm] ⇌ CMP [endoplasmic reticulum membrane]. CMP transport, cytoplasm-ER membrane, no gene assigned.
- CDP-ethanolamine [cytoplasm] ⇌ CDP-ethanolamine [endoplasmic reticulum membrane]. CDP-ethanolamine transport, cytoplasm-ER membrane, no gene assigned.
- CDP-choline [cytoplasm] ⇌ CDP-choline [endoplasmic reticulum membrane]. CDP-choline transport, cytoplasm-ER membrane, no gene assigned.
- ATP [cytoplasm] ⇌ ATP [endoplasmic reticulum membrane]. ATP transport, cytoplasm-ER membrane, no gene assigned.
- AMP [cytoplasm] ⇌ AMP [endoplasmic reticulum membrane]. AMP transport, cytoplasm-ER membrane, no gene assigned.
- L-serine [cytoplasm] ⇌ L-serine [endoplasmic reticulum membrane]. L-serine transport, cytoplasm-ER membrane, no gene assigned.
- myo-inositol [cytoplasm] ⇌ myo-inositol [endoplasmic reticulum membrane]. myo-inositol transport, cytoplasm-ER membrane, no gene assigned.
- S-adenosyl-L-methionine [cytoplasm] ⇌ S-adenosyl-L-methionine [endoplasmic reticulum membrane]. S-adenosyl-L-methionine transport, cytoplasm-ER membrane, no gene assigned.
- S-adenosyl-L-homocysteine [cytoplasm] ⇌ S-adenosyl-L-homocysteine [endoplasmic reticulum membrane]. S-adenosyl-L-homocysteine transport, cytoplasm-ER membrane, no gene assigned.
- episterol [cytoplasm] ⇌ episterol [endoplasmic reticulum membrane]. episterol transport, cytoplasm-ER membrane, no gene assigned.
- fecosterol [cytoplasm] ⇌ fecosterol [endoplasmic reticulum membrane]. fecosterol transport, cytoplasm-ER membrane, no gene assigned.
- lanosterol [cytoplasm] ⇌ lanosterol [endoplasmic reticulum membrane]. lanosterol transport, cytoplasm-ER membrane, no gene assigned.
- ergosterol [cytoplasm] ⇌ ergosterol [endoplasmic reticulum membrane]. ergosterol transport, cytoplasm-ER membrane, no gene assigned.
- zymosterol [cytoplasm] ⇌ zymosterol [endoplasmic reticulum membrane]. zymosterol transport, cytoplasm-ER membrane, no gene assigned.
- sn-glycero-3-phosphocholine [endoplasmic reticulum membrane] ⇌ sn-glycero-3-phosphocholine [cytoplasm]. sn-glycero-3-phosphocholine transport, ER membrane-cytoplasm, no gene assigned.
- phosphatidyl-L-serine [endoplasmic reticulum membrane] ⇌ phosphatidyl-L-serine [cytoplasm]. phosphatidyl-L-serine transport, ER membrane-cytoplasm, no gene assigned.
- phosphatidylcholine [endoplasmic reticulum membrane] ⇌ phosphatidylcholine [cytoplasm]. phosphatidylcholine transport, ER membrane-cytoplasm, no gene assigned.
- phosphatidylethanolamine [endoplasmic reticulum membrane] ⇌ phosphatidylethanolamine [cytoplasm]. phosphatidylethanolamine transport, ER membrane-cytoplasm, no gene assigned.
- triglyceride [endoplasmic reticulum membrane] ⇌ triglyceride [cytoplasm]. triglyceride transport, ER membrane-cytoplasm, no gene assigned.
- diglyceride [cytoplasm] ⇌ diglyceride [endoplasmic reticulum membrane]. diglyceride transport, cytoplasm-ER membrane, no gene assigned.
- 1-phosphatidyl-1D-myo-inositol [cytoplasm] ⇌ 1-phosphatidyl-1D-myo-inositol [endoplasmic reticulum membrane]. 1-phosphatidyl-1D-myo-inositol transport, cytoplasm-ER membrane, no gene assigned.
- linoleoyl-CoA [cytoplasm] ⇌ linoleoyl-CoA [endoplasmic reticulum membrane]. linoleoyl-CoA transport, cytoplasm-ER membrane, encoded by YALI0C04092g.

Subsystem: Transport, ER membrane